# Nucleotide metabolism - Bacteroides faecis
KEGG pathway bfe01232
Organism: Bacteroides faecis (Prokaryotes > Bacteria > Bacteroidota > Bacteroides)
Derived from the reference map by orthology, which does not show that the pathway is active here.
Only part of this genome's gene assignments is listed here.
Class: Pathway map

Guanine ribonucleotide biosynthesis, IMP => GDP,GTP (module M00050, complete in this genome)
1) IMP => Xanthosine 5'-phosphate. IMP + NAD+ + H2O <=> Xanthosine 5'-phosphate + NADH + H+ (R01130, EC 1.1.1.205). Catalysed by IMP dehydrogenase: guaB (K6V30_07670).
2) Xanthosine 5'-phosphate => GMP. ATP + Xanthosine 5'-phosphate + Ammonia <=> AMP + Diphosphate + GMP (R01230, EC 6.3.5.2). Catalysed by GMP synthase (glutamine-hydrolysing): guaA (K6V30_01705), guaA (K6V30_09900). Alternatively: ATP + Xanthosine 5'-phosphate + L-Glutamine + H2O <=> AMP + Diphosphate + GMP + L-Glutamate (R01231, EC 6.3.5.2). Catalysed by GMP synthase (glutamine-hydrolysing): guaA.
3) GMP <=> GDP. ATP + GMP <=> ADP + GDP (R00332, EC 2.7.4.8). Catalysed by guanylate kinase: gmk (K6V30_24495).
4) GDP <=> GTP. ATP + GDP <=> ADP + GTP (R00330, EC 2.7.4.6). Catalysed by nucleoside-diphosphate kinase: ndk (K6V30_08070).

Pyrimidine ribonucleotide biosynthesis, UMP => UDP/UTP,CDP/CTP (module M00052, complete in this genome)
1) UMP <=> UDP. ATP + UMP <=> ADP + UDP (R00158, EC 2.7.4.22). Catalysed by uridylate kinase: pyrH (K6V30_00825).
2) UDP <=> UTP. ATP + UDP <=> ADP + UTP (R00156, EC 2.7.4.6). Catalysed by nucleoside-diphosphate kinase: ndk.
3) UTP => CTP. ATP + UTP + Ammonia <=> ADP + Orthophosphate + CTP (R00571, EC 6.3.4.2). Catalysed by CTP synthase: K6V30_18820. Alternatively: ATP + UTP + L-Glutamine + H2O <=> ADP + Orthophosphate + CTP + L-Glutamate (R00573, EC 6.3.4.2). Catalysed by CTP synthase: K6V30_18820.
4) CTP <=> CDP. ATP + CDP <=> ADP + CTP (R00570, EC 2.7.4.6). Catalysed by nucleoside-diphosphate kinase: ndk.

Adenine ribonucleotide biosynthesis, IMP => ADP,ATP (module M00049, complete in this genome)
1) IMP => N6-(1,2-Dicarboxyethyl)-AMP. GTP + IMP + L-Aspartate <=> GDP + Orthophosphate + N6-(1,2-Dicarboxyethyl)-AMP (R01135, EC 6.3.4.4). Catalysed by adenylosuccinate synthase: K6V30_22620.
2) N6-(1,2-Dicarboxyethyl)-AMP => AMP. N6-(1,2-Dicarboxyethyl)-AMP <=> Fumarate + AMP (R01083, EC 4.3.2.2). Catalysed by adenylosuccinate lyase: purB (K6V30_07810).
3) AMP <=> ADP. ATP + AMP <=> 2 ADP (R00127, EC 2.7.4.3). Catalysed by adenylate kinase: K6V30_10470.
4) ADP <=> ATP. ATP + NDP <=> ADP + Nucleoside triphosphate (R00331, EC 2.7.4.6). Catalysed by nucleoside-diphosphate kinase: ndk.

Deoxyribonucleotide biosynthesis, ADP/GDP/CDP/UDP => dATP/dGTP/dCTP/dUTP (module M00053, partly present)
1) ADP => dADP. dADP + Thioredoxin disulfide + H2O <=> Thioredoxin + ADP (R02017, EC 1.17.4.1). Catalysed by ribonucleoside-diphosphate reductase alpha chain: K6V30_00450.
2) dADP <=> dATP. ATP + dADP <=> ADP + dATP (R01137, EC 2.7.4.6). Catalysed by nucleoside-diphosphate kinase: ndk.
3) New starting compound: GDP => dGDP. dGDP + Thioredoxin disulfide + H2O <=> GDP + Thioredoxin (R02019, EC 1.17.4.1). Catalysed by ribonucleoside-diphosphate reductase alpha chain: K6V30_00450.
4) dGDP <=> dGTP. ATP + dGDP <=> ADP + dGTP (R01857, EC 2.7.4.6). Catalysed by nucleoside-diphosphate kinase: ndk.
5) New starting compound: CDP => dCDP. dCDP + Thioredoxin disulfide + H2O <=> Thioredoxin + CDP (R02024, EC 1.17.4.1). Catalysed by ribonucleoside-diphosphate reductase alpha chain: K6V30_00450.
6) dCDP <=> dCTP. ATP + dCDP <=> ADP + dCTP (R02326, EC 2.7.4.6). Catalysed by nucleoside-diphosphate kinase: ndk.
7) New starting compound: UDP <=> dUDP. dUDP + Thioredoxin disulfide + H2O <=> Thioredoxin + UDP (R02018, EC 1.17.4.1). Catalysed by ribonucleoside-diphosphate reductase alpha chain: K6V30_00450.
8) dUDP <=> dUTP. ATP + dUDP <=> ADP + dUTP (R02331, EC 2.7.4.6). Catalysed by nucleoside-diphosphate kinase: ndk.

Pyrimidine deoxyribonucleotide biosynthesis, UDP => dTTP (module M00938, partly present)
1) UDP <=> dUDP. Reaction R02018 (K6V30_00450), as in step 7 of module M00053.
2) dUDP <=> dUTP. Reaction R02331 (ndk), as in step 8 of module M00053.
3) dUTP => dUMP. dUTP + H2O <=> dUMP + Diphosphate (R02100, EC 3.6.1.23). Catalysed by dUTP diphosphatase: dut (K6V30_05920).
4) dUMP => dTMP. dUMP + 5,10-Methylenetetrahydrofolate <=> Dihydrofolate + dTMP (R02101, EC 2.1.1.45). Catalysed by thymidylate synthase: K6V30_24635.
5) dTMP => dTDP. Reaction R02094.
6) dTDP <=> dTTP. ATP + dTDP <=> ADP + dTTP (R02093, EC 2.7.4.6). Catalysed by nucleoside-diphosphate kinase: ndk.

Adenine ribonucleotide degradation, AMP => Urate (module M00958, partly present)
1) AMP => IMP. Reaction R00181.
2) IMP => Inosine. IMP + H2O <=> Inosine + Orthophosphate (R01126, EC 3.1.3.5). Catalysed by 5'-nucleotidase: K6V30_01835; 5'/3'-nucleotidase: surE (K6V30_08565).
3) From the substrate of step 1: AMP => Adenosine. AMP + H2O <=> Adenosine + Orthophosphate (R00183, EC 3.1.3.5). Catalysed by 5'-nucleotidase: K6V30_01835; 5'/3'-nucleotidase: surE.
4) Adenosine => Inosine. Adenosine + H2O <=> Inosine + Ammonia (R01560, EC 3.5.4.4). Catalysed by purine-nucleoside/S-methyl-5'-thioadenosine phosphorylase / adenosine deaminase: pgeF (K6V30_10480).
5) Inosine <=> Hypoxanthine. Inosine + Orthophosphate <=> Hypoxanthine + alpha-D-Ribose 1-phosphate (R01863, EC 2.4.2.1). Catalysed by purine-nucleoside phosphorylase: K6V30_23150; purine-nucleoside/S-methyl-5'-thioadenosine phosphorylase / adenosine deaminase: pgeF.
6) Hypoxanthine => Xanthine. Reaction R01768 or R01769.
7) Xanthine => Urate. Reaction R02103 or R02107.

Guanine ribonucleotide degradation, GMP => Urate (module M00959, partly present)
1) GMP => Guanosine. GMP + H2O <=> Guanosine + Orthophosphate (R01227, EC 3.1.3.5). Catalysed by 5'-nucleotidase: K6V30_01835; 5'/3'-nucleotidase: surE.
2) Guanosine <=> Guanine. Guanosine + Orthophosphate <=> Guanine + alpha-D-Ribose 1-phosphate (R02147, EC 2.4.2.1). Catalysed by purine-nucleoside phosphorylase: K6V30_23150; purine-nucleoside/S-methyl-5'-thioadenosine phosphorylase / adenosine deaminase: pgeF.
3) Guanine => Xanthine. Guanine + H2O <=> Xanthine + Ammonia (R01676, EC 3.5.4.3). Catalysed by guanine deaminase: K6V30_14570.
4) Xanthine => Urate. Reaction R02103 or R02107.

Further reactions
  AMP => Adenine. AMP + H2O <=> Adenine + D-Ribose 5-phosphate (R00182, EC 3.2.2.4). Catalysed by AMP nucleosidase: K6V30_16180.
  Adenine <=> AMP. AMP + Diphosphate <=> Adenine + 5-Phospho-alpha-D-ribose 1-diphosphate (R00190, EC 2.4.2.7). Catalysed by adenine phosphoribosyltransferase: K6V30_04975.
  Hypoxanthine => IMP. IMP + Diphosphate <=> Hypoxanthine + 5-Phospho-alpha-D-ribose 1-diphosphate (R01132, EC 2.4.2.8). Catalysed by hypoxanthine phosphoribosyltransferase: hpt (K6V30_10465).
  dGTP => Deoxyguanosine. dGTP + H2O <=> Deoxyguanosine + Triphosphate (R01856, EC 3.1.5.1). Catalysed by dGTPase: K6V30_05915.
  dGMP => Deoxyguanosine. dGMP + H2O <=> Deoxyguanosine + Orthophosphate (R01968, EC 3.1.3.5). Catalysed by 5'-nucleotidase: K6V30_01835; 5'/3'-nucleotidase: surE.
  Deoxyguanosine <=> Guanine. Deoxyguanosine + Orthophosphate <=> Guanine + 2-Deoxy-D-ribose 1-phosphate (R01969, EC 2.4.2.1). Catalysed by purine-nucleoside phosphorylase: K6V30_23150.
  Guanine => GMP. GMP + Diphosphate <=> Guanine + 5-Phospho-alpha-D-ribose 1-diphosphate (R01229, EC 2.4.2.22, 2.4.2.8). Catalysed by hypoxanthine phosphoribosyltransferase: hpt; xanthine phosphoribosyltransferase: xpt (K6V30_18540).
  dGMP <=> dGDP. ATP + dGMP <=> ADP + dGDP (R02090, EC 2.7.4.8). Catalysed by guanylate kinase: gmk.
  Uracil => UMP. UMP + Diphosphate <=> Uracil + 5-Phospho-alpha-D-ribose 1-diphosphate (R00966, EC 2.4.2.9). Catalysed by uracil phosphoribosyltransferase: upp (K6V30_02910).
  UMP => Uridine. UMP + H2O <=> Uridine + Orthophosphate (R00963, EC 3.1.3.5). Catalysed by 5'-nucleotidase: K6V30_01835; 5'/3'-nucleotidase: surE.
  Uridine => UMP. ATP + Uridine <=> ADP + UMP (R00964, EC 2.7.1.48). Catalysed by uridine kinase: K6V30_02035, udk (K6V30_13975).
  Uridine => UMP. GTP + Uridine <=> GDP + UMP (R00968, EC 2.7.1.48). Catalysed by uridine kinase: K6V30_02035, udk.
  Uridine <=> Uracil. Uridine + Orthophosphate <=> Uracil + alpha-D-Ribose 1-phosphate (R01876, EC 2.4.2.3). Catalysed by uridine phosphorylase: K6V30_11225.
  CMP => Cytidine. CMP + H2O <=> Cytidine + Orthophosphate (R00511, EC 3.1.3.5). Catalysed by 5'-nucleotidase: K6V30_01835; 5'/3'-nucleotidase: surE.
  Cytidine => CMP. ATP + Cytidine <=> ADP + CMP (R00513, EC 2.7.1.48). Catalysed by uridine kinase: K6V30_02035, udk.
  CMP <=> CDP. ATP + CMP <=> ADP + CDP (R00512, EC 2.7.4.25). Catalysed by CMP/dCMP kinase: cmk (K6V30_24705).
  Cytidine => CMP. GTP + Cytidine <=> GDP + CMP (R00517, EC 2.7.1.48). Catalysed by uridine kinase: K6V30_02035, udk.
  Cytidine => Uridine. Cytidine + H2O <=> Uridine + Ammonia (R01878, EC 3.5.4.5). Catalysed by cytidine deaminase: cdd (K6V30_21175).
  dCMP => dUMP. dCMP + H2O <=> dUMP + Ammonia (R01663, EC 3.5.4.12). Catalysed by dCMP deaminase: K6V30_09875.
  dUMP => Deoxyuridine. dUMP + H2O <=> Deoxyuridine + Orthophosphate (R02102, EC 3.1.3.5). Catalysed by 5'-nucleotidase: K6V30_01835; 5'/3'-nucleotidase: surE.
  Deoxyuridine => dUMP. ATP + Deoxyuridine <=> ADP + dUMP (R02099, EC 2.7.1.21). Catalysed by thymidine kinase: K6V30_01060.
  dCMP => Deoxycytidine. dCMP + H2O <=> Deoxycytidine + Orthophosphate (R01664, EC 3.1.3.5). Catalysed by 5'-nucleotidase: K6V30_01835; 5'/3'-nucleotidase: surE.
  dCMP <=> dCDP. ATP + dCMP <=> ADP + dCDP (R01665, EC 2.7.4.25). Catalysed by CMP/dCMP kinase: cmk.
  Deoxycytidine => Deoxyuridine. Deoxycytidine + H2O <=> Deoxyuridine + Ammonia (R02485, EC 3.5.4.5). Catalysed by cytidine deaminase: cdd.
  dTMP => Thymidine. dTMP + H2O <=> Thymidine + Orthophosphate (R01569, EC 3.1.3.5). Catalysed by 5'-nucleotidase: K6V30_01835; 5'/3'-nucleotidase: surE.
  Thymidine => dTMP. ATP + Thymidine <=> ADP + dTMP (R01567, EC 2.7.1.21). Catalysed by thymidine kinase: K6V30_01060.
  Adenosine <=> Adenine. Adenosine + Orthophosphate <=> Adenine + alpha-D-Ribose 1-phosphate (R01561, EC 2.4.2.1). Catalysed by purine-nucleoside phosphorylase: K6V30_23150; purine-nucleoside/S-methyl-5'-thioadenosine phosphorylase / adenosine deaminase: pgeF.
  Xanthine => Xanthosine 5'-phosphate. Xanthosine 5'-phosphate + Diphosphate <=> Xanthine + 5-Phospho-alpha-D-ribose 1-diphosphate (R02142, EC 2.4.2.22, 2.4.2.8). Catalysed by hypoxanthine phosphoribosyltransferase: hpt; xanthine phosphoribosyltransferase: xpt.
  Xanthosine 5'-phosphate => Xanthosine. Xanthosine 5'-phosphate + H2O <=> Xanthosine + Orthophosphate (R02719, EC 3.1.3.5). Catalysed by 5'-nucleotidase: K6V30_01835; 5'/3'-nucleotidase: surE.
  Xanthosine <=> Xanthine. Xanthosine + Orthophosphate <=> Xanthine + alpha-D-Ribose 1-phosphate (R02297, EC 2.4.2.1). Catalysed by purine-nucleoside phosphorylase: K6V30_23150.
  ATP => dATP. ATP + Formate <=> dATP + CO2 + H2O (R11634, EC 1.1.98.6). Catalysed by ribonucleoside-triphosphate reductase (formate): nrdD (K6V30_20195), K6V30_24145.
  GTP => dGTP. GTP + Formate <=> dGTP + CO2 + H2O (R11633, EC 1.1.98.6). Catalysed by ribonucleoside-triphosphate reductase (formate): nrdD, K6V30_24145.
  UTP => dUTP. UTP + Formate <=> dUTP + CO2 + H2O (R11635, EC 1.1.98.6). Catalysed by ribonucleoside-triphosphate reductase (formate): nrdD, K6V30_24145.
  CTP => dCTP. CTP + Formate <=> dCTP + CO2 + H2O (R11636, EC 1.1.98.6). Catalysed by ribonucleoside-triphosphate reductase (formate): nrdD, K6V30_24145.
  XTP => Xanthosine 5'-phosphate. XTP + H2O <=> Xanthosine 5'-phosphate + Diphosphate (R02720, EC 3.6.1.66). Catalysed by XTP/dITP diphosphohydrolase: K6V30_04350.
  dIDP <=> dITP. ATP + dIDP <=> ADP + dITP (R03530, EC 2.7.4.6). Catalysed by nucleoside-diphosphate kinase: ndk.
  dITP => 2'-Deoxyinosine 5'-phosphate. dITP + H2O <=> 2'-Deoxyinosine 5'-phosphate + Diphosphate (R03531, EC 3.6.1.66). Catalysed by XTP/dITP diphosphohydrolase: K6V30_04350.
  2'-Deoxyinosine 5'-phosphate => Deoxyinosine. 2'-Deoxyinosine 5'-phosphate + H2O <=> Deoxyinosine + Orthophosphate (R12958, EC 3.1.3.5). Catalysed by 5'-nucleotidase: K6V30_01835; 5'/3'-nucleotidase: surE.
  Deoxyinosine <=> Hypoxanthine. Deoxyinosine + Orthophosphate <=> Hypoxanthine + 2-Deoxy-D-ribose 1-phosphate (R02748, EC 2.4.2.1). Catalysed by purine-nucleoside phosphorylase: K6V30_23150.
  IDP <=> ITP. ATP + IDP <=> ADP + ITP (R00722, EC 2.7.4.6). Catalysed by nucleoside-diphosphate kinase: ndk.
  dAMP <=> dADP. ATP + dAMP <=> ADP + dADP (R01547, EC 2.7.4.3). Catalysed by adenylate kinase: K6V30_10470.
  dAMP => Deoxyadenosine. dAMP + H2O <=> Deoxyadenosine + Orthophosphate (R02088, EC 3.1.3.5). Catalysed by 5'-nucleotidase: K6V30_01835; 5'/3'-nucleotidase: surE.
  Deoxyadenosine <=> Adenine. Deoxyadenosine + Orthophosphate <=> Adenine + 2-Deoxy-D-ribose 1-phosphate (R02557, EC 2.4.2.1). Catalysed by purine-nucleoside phosphorylase: K6V30_23150.

Modules complete in this genome
  Adenine ribonucleotide biosynthesis, IMP => ADP,ATP (M00049)
  Guanine ribonucleotide biosynthesis, IMP => GDP,GTP (M00050)
  Pyrimidine ribonucleotide biosynthesis, UMP => UDP/UTP,CDP/CTP (M00052)
